One subsystem of Gut microbiome atlas model msp_1308, a genome-scale metabolic model of Turicibacter sanguinis 2 (metagenomic species pangenome msp_1308): 14 reactions.
The model file names no subsystems; reactions are grouped by the subsystem or pathway that their identifiers have in BiGG, VMH, KEGG or MetaCyc, so a group may be only a fragment of its pathway.

1. ATP:L-aspartate 4-phosphotransferase, EC 2.7.2.4
   ATP + L-Aspartate + H+ <=> ADP + 4-Phospho-L-aspartate  (cytosol)

2. L-Aspartate-4-semialdehyde:NADP+ oxidoreductase (phosphorylating), EC 1.2.1.11
   NADP + Phosphate + L-Aspartate4-semialdehyde <=> NADPH + 4-Phospho-L-aspartate  (cytosol)

3. Sarcosine:oxygen oxidoreductase (demethylating), EC 1.5.3.1
   H2O + O2 + Sarcosine => H2O2 + Glycine + Formaldehyde  (cytosol)

4. Glycine:2-oxoglutarate aminotransferase, EC 2.6.1.4
   2-Oxoglutarate + Glycine <=> L-Glutamate + Glyoxalate  (cytosol)

5. L-Serine:glyoxylate aminotransferase, EC 2.6.1.45
   Glyoxalate + L-Serine <=> Glycine + Hydroxypyruvate  (cytosol)

6. L-Threonine acetaldehyde-lyase, EC 4.1.2.5
   Glycine + Acetaldehyde => L-Threonine  (cytosol)

7. L-threonine ammonia-lyase, EC 4.3.1.19
   L-Threonine => NH3 + 2-Oxobutyrate  (cytosol)

8. 5,10-Methylenetetrahydrofolate:glycine hydroxymethyltransferase, EC 2.1.2.1
   H2O + Glycine + 5-10-Methylenetetrahydrofolate <=> L-Serine + Tetrahydrofolate  (cytosol)

9. L-serine ammonia-lyase, EC 4.2.1.13, 4.3.1.15, 4.3.1.17, 4.3.1.19
   L-Serine => NH3 + Pyruvate  (cytosol)

10. L-Serine:pyruvate aminotransferase, EC 2.6.1.51
   Pyruvate + L-Serine <=> L-Alanine + Hydroxypyruvate  (cytosol)

11. L-Serine hydro-lyase (adding indoleglycerol-phosphate), EC 4.2.1.20
   L-Serine + Indoleglycerol phosphate => H2O + L-Tryptophan + Glyceraldehyde3-phosphate  (cytosol)

12. ATP:L-homoserine O-phosphotransferase, EC 2.7.1.39
   ATP + L-Homoserine => ADP + O-Phospho-L-homoserine  (cytosol)

13. L-Allothreonine acetaldehyde-lyase, EC 4.1.2.5
   L-Allothreonine => Glycine + Acetaldehyde  (cytosol)

14. L-2,4-diaminobutanoate carboxy-lyase, EC 4.1.1.86
   H+ + L-2,4-Diaminobutyrate => CO2 + 1,3-Propanediamine  (cytosol)

Subsystem: Glycine, serine and threonine metabolism